Pathway: Lysine biosynthesis - Saccharolobus islandicus Y.N.15.51
KEGG pathway sin00300
Organism: Saccharolobus islandicus Y.N.15.51 (Prokaryotes > Archaea > Thermoproteota > Saccharolobus)
Projected from a reference pathway through KEGG orthologs, so not all of it need apply to this organism.
Class: Metabolism > Amino acid metabolism

Lysine biosynthesis, mediated by LysW, 2-aminoadipate => lysine (module M00031, complete in this genome)
Step 1: L-2-Aminoadipate => LysW-gamma-L-alpha-aminoadipate. L-2-Aminoadipate + alpha-Aminoadipate carrier protein LysW + ATP <=> LysW-gamma-L-alpha-aminoadipate + ADP + Orthophosphate (R09775, EC 6.3.2.43). Catalysed by [lysine-biosynthesis-protein LysW]---L-2-aminoadipate ligase: YN1551_0815.
Step 2: LysW-gamma-L-alpha-aminoadipate => LysW-gamma-L-alpha-aminoadipyl 6-phosphate. LysW-gamma-L-alpha-aminoadipate + ATP <=> LysW-gamma-L-alpha-aminoadipyl 6-phosphate + ADP (R09776, EC 2.7.2.17). Catalysed by [amino group carrier protein]-L-2-aminoadipate/L-glutamate 6-kinase: YN1551_0812.
Step 3: LysW-gamma-L-alpha-aminoadipyl 6-phosphate => LysW-gamma-L-alpha-aminoadipate 6-semialdehyde. LysW-gamma-L-alpha-aminoadipyl 6-phosphate + NADPH + H+ <=> LysW-gamma-L-alpha-aminoadipate 6-semialdehyde + NADP+ + Orthophosphate (R09777, EC 1.2.1.103). Catalysed by [amino group carrier protein]-6-phospho-L-2-aminoadipate/5-phospho-L-glutamate reductase: YN1551_0811.
Step 4: LysW-gamma-L-alpha-aminoadipate 6-semialdehyde => LysW-gamma-L-lysine. LysW-gamma-L-alpha-aminoadipate 6-semialdehyde + L-Glutamate <=> LysW-gamma-L-lysine + 2-Oxoglutarate (R09778, EC 2.6.1.118). Catalysed by [amino-group carrier protein]-gamma-(L-lysyl/L-ornithyl)-L-glutamate aminotransferase: YN1551_0816.
Step 5: LysW-gamma-L-lysine => L-Lysine. LysW-gamma-L-lysine + H2O <=> L-Lysine + alpha-Aminoadipate carrier protein LysW (R09779, EC 3.5.1.130). Catalysed by [amino group carrier protein]-lysine/ornithine hydrolase: YN1551_0817.

Further reactions
2-Oxoadipate <=> L-2-Aminoadipate. L-2-Aminoadipate + 2-Oxoglutarate <=> 2-Oxoadipate + L-Glutamate (R01939, EC 2.6.1.39). Catalysed by 2-aminoadipate transaminase: YN1551_0773.
L-Aspartate => 4-Phospho-L-aspartate. ATP + L-Aspartate <=> ADP + 4-Phospho-L-aspartate (R00480, EC 2.7.2.4). Catalysed by aspartate kinase: YN1551_1522.
4-Phospho-L-aspartate => L-Aspartate 4-semialdehyde. L-Aspartate 4-semialdehyde + Orthophosphate + NADP+ <=> 4-Phospho-L-aspartate + NADPH + H+ (R02291, EC 1.2.1.11). Catalysed by aspartate-semialdehyde dehydrogenase: YN1551_1521.
L-Aspartate 4-semialdehyde => (2S,4S)-4-Hydroxy-2,3,4,5-tetrahydrodipicolinate. L-Aspartate 4-semialdehyde + Pyruvate <=> (2S,4S)-4-Hydroxy-2,3,4,5-tetrahydrodipicolinate + H2O (R10147, EC 4.3.3.7). Catalysed by 4-hydroxy-tetrahydrodipicolinate synthase: YN1551_0084, YN1551_0448, YN1551_0484.
N-Succinyl-LL-2,6-diaminoheptanedioate => LL-2,6-Diaminoheptanedioate. N-Succinyl-LL-2,6-diaminoheptanedioate + H2O <=> Succinate + LL-2,6-Diaminoheptanedioate (R02734, EC 3.5.1.18). Catalysed by succinyl-diaminopimelate desuccinylase: YN1551_2265.
L-Homoserine <=> L-Aspartate 4-semialdehyde. L-Homoserine + NAD+ <=> L-Aspartate 4-semialdehyde + NADH + H+ (R01773, EC 1.1.1.3). Catalysed by homoserine dehydrogenase: YN1551_1353.
L-Homoserine <=> L-Aspartate 4-semialdehyde. L-Homoserine + NADP+ <=> L-Aspartate 4-semialdehyde + NADPH + H+ (R01775, EC 1.1.1.3). Catalysed by homoserine dehydrogenase: YN1551_1353.

Other genes on the map
YN1551_0814: conserved hypothetical protein [K05826]

Modules complete in this genome
Lysine biosynthesis, mediated by LysW, 2-aminoadipate => lysine (M00031)
